A KEGG organism pathway
Organism: Campylobacter jejuni subsp. jejuni 00-2425 (Prokaryotes > Bacteria > Campylobacterota > Campylobacter)
Genes are placed on KEGG's reference pathway by orthology. The organism may not use every step.

Genes
N135_00632: RNA pyrophosphohydrolase [K08311; EC 3.6.1.-]
eno (N135_01761): enolase [K01689; EC 4.2.1.11]
N135_01286: polynucleotide phosphorylase [K00962; EC 2.7.7.8]
N135_00683: ribonuclease R [K12573; EC 3.1.13.1]
N135_01192: transcription termination factor Rho [K03628]
N135_01241: ribonuclease Y [K18682; EC 3.1.-.-]
N135_01799: ribonuclease J [K12574; EC 3.1.-.-]
dnaK (N135_00804): molecular chaperone DnaK [K04043]
groEL (N135_01253): molecular chaperone GroEL [K04077; EC 5.6.1.7]
N135_01448: polyphosphate kinase [K00937; EC 2.7.4.1]

The pathway described above: RNA degradation - Campylobacter jejuni subsp. jejuni 00-2425
KEGG pathway cjei03018
Class: Genetic Information Processing > Folding, sorting and degradation
